One subsystem of MGYG000316747.gff (ParkinsonLab/ChickenGIT_modeling), a genome-scale metabolic model of an organism or community that the file does not name: 32 reactions and 10 genes.

- H+ + ADP + Phosphoenolpyruvate => Pyruvate + ATP in the cytosol. ATP:pyruvate 2-O-phosphotransferase (EC 2.7.1.40), encoded by MGYG000316747_13_26275_27684. KEGG R00200; MetaNetX MNXR103371.
- NAD + L-Lactate <=> Pyruvate + H+ + NADH in the cytosol. (S)-Lactate:NAD+ oxidoreductase (EC 1.1.1.27), encoded by MGYG000316747_1_109266_110162. KEGG R00703; MetaNetX MNXR101040.
- ATP + Acetate <=> ADP + Acetylphosphate in the cytosol. ATP:acetate phosphotransferase (EC 2.7.2.1), encoded by MGYG000316747_1_22958_24130. KEGG R00315; MetaNetX MNXR95269.
- H+ + Phosphoenolpyruvate + GDP => Pyruvate + GTP in the cytosol. GTP:pyruvate 2-O-phosphotransferase (EC 2.7.1.40), encoded by MGYG000316747_13_26275_27684. KEGG R00430; MetaNetX MNXR100460.
- H+ + Phosphoenolpyruvate + CDP => Pyruvate + CTP in the cytosol. CTP:pyruvate 2-O-phosphotransferase (EC 2.7.1.40), encoded by MGYG000316747_13_26275_27684. KEGG R00572; MetaNetX MNXR103373.
- H+ + UDP + Phosphoenolpyruvate => Pyruvate + UTP in the cytosol. UTP:pyruvate 2-O-phosphotransferase (EC 2.7.1.40), encoded by MGYG000316747_13_26275_27684. KEGG R00659; MetaNetX MNXR103372.
- H+ + Phosphoenolpyruvate + IDP => Pyruvate + ITP in the cytosol. ITP:pyruvate 2-O-phosphotransferase (EC 2.7.1.40), encoded by MGYG000316747_13_26275_27684. KEGG R00724; MetaNetX MNXR103374.
- D-glucose-6-phosphate <=> D-fructose-6-phosphate in the cytosol. D-glucose-6-phosphate aldose-ketose-isomerase (EC 5.3.1.9), encoded by MGYG000316747_38_10068_11405. KEGG R00771; MetaNetX MNXR106678.
- D-fructose-6-phosphate + Glyceraldehyde3-phosphate <=> D-Xylulose5-phosphate + D-Erythrose4-phosphate in the cytosol. D-Fructose 6-phosphate:D-glyceraldehyde-3-phosphate glycolaldehyde transferase (EC 2.2.1.1), encoded by MGYG000316747_1_154814_152841. KEGG R01067; MetaNetX MNXR106812.
- D-Ribulose5-phosphate <=> D-Xylulose5-phosphate in the cytosol. D-Ribulose-5-phosphate 3-epimerase (EC 5.1.3.1), encoded by MGYG000316747_31_17559_18191. KEGG R01529; MetaNetX MNXR104083.
- Phosphate + D-Xylulose5-phosphate => H2O + Acetylphosphate + Glyceraldehyde3-phosphate in the cytosol. D-Xylulose 5-phosphate D-glyceraldehyde-3-phosphate-lyase (adding phosphate; acetyl-phosphate-forming) (EC 4.1.2.9), encoded by MGYG000316747_14_27162_24811. KEGG R01621; MetaNetX MNXR107093.
- Phosphate + NAD + Glyceraldehyde3-phosphate <=> H+ + NADH + 1,3-Bisphospho-D-glycerate in the cytosol. D-Glyceraldehyde-3-phosphate:NAD+ oxidoreductase(phosphorylating) (EC 1.2.1.12), encoded by MGYG000316747_37_4685_3678. KEGG R01061; MetaNetX MNXR100040.
- ATP + 3-Phosphoglycerate <=> ADP + 1,3-Bisphospho-D-glycerate in the cytosol. ATP:3-phospho-D-glycerate 1-phosphotransferase (EC 2.7.2.3), encoded by MGYG000316747_15_3188_4504. KEGG R01512; MetaNetX MNXR102538.
- Glyceraldehyde3-phosphate + Sedoheptulose7-phosphate <=> ribose-5-phosphate + D-Xylulose5-phosphate in the cytosol. Sedoheptulose-7-phosphate:D-glyceraldehyde-3-phosphate glycolaldehyde transferase (EC 2.2.1.1), encoded by MGYG000316747_1_154814_152841. MetaNetX MNXR107105.
- ribose-5-phosphate <=> D-Ribulose5-phosphate in the cytosol. D-ribose-5-phosphate aldose-ketose-isomerase (EC 5.3.1.6), no gene assigned. MetaNetX MNXR106809.
- alpha-D-Ribose 5-phosphate <=> D-Ribulose5-phosphate in the cytosol. D-ribose-5-phosphate aldose-ketose-isomerase (EC 5.3.1.6), no gene assigned.
- ribose-5-phosphate + Aminofructose 6-phosphate <=> Sedoheptulose7-phosphate + Iminoerythrose 4-phosphate in the cytosol. sedoheptulose-7-phosphate:D-glyceraldehyde-3-phosphate glycolaldehydetransferase (EC 2.2.1.1), encoded by MGYG000316747_1_154814_152841. MetaNetX MNXR110376.
- TPP + Sedoheptulose7-phosphate <=> ribose-5-phosphate + 2-(1,2-Dihydroxyethyl)-TPP in the cytosol. D-Sedoheptulose-7-phosphate:thiamin diphosphate glycolaldehydetransferase (EC 2.2.1.1), encoded by MGYG000316747_1_154814_152841. MetaNetX MNXR110600.
- TPP + D-Xylulose5-phosphate <=> Glyceraldehyde3-phosphate + 2-(1,2-Dihydroxyethyl)-TPP in the cytosol. D-xylulose-5-phosphate:thiamin diphosphate glycolaldehydetransferase (EC 2.2.1.1), encoded by MGYG000316747_1_154814_152841. KEGG R06861; MetaNetX MNXR110598.
- Glyceraldehyde3-phosphate + Sedoheptulose7-phosphate <=> D-Xylulose5-phosphate + alpha-D-Ribose 5-phosphate in the cytosol. Sedoheptulose-7-phosphate:D-glyceraldehyde-3-phosphate glycolaldehyde transferase (EC 2.2.1.1), encoded by MGYG000316747_1_154814_152841.
- Glyceraldehyde3-phosphate + 6-O-phosphonato-beta-D-fructofuranose <=> D-Xylulose5-phosphate + D-Erythrose4-phosphate in the cytosol. beta-D-Fructose 6-phosphate:D-glyceraldehyde-3-phosphate glycolaldehyde transferase (EC 2.2.1.1), encoded by MGYG000316747_1_154814_152841.
- Aminofructose 6-phosphate + alpha-D-Ribose 5-phosphate <=> Sedoheptulose7-phosphate + Iminoerythrose 4-phosphate in the cytosol. sedoheptulose-7-phosphate:D-glyceraldehyde-3-phosphate glycolaldehydetransferase (EC 2.2.1.1), encoded by MGYG000316747_1_154814_152841.
- TPP + Sedoheptulose7-phosphate <=> 2-(1,2-Dihydroxyethyl)-TPP + alpha-D-Ribose 5-phosphate in the cytosol. D-Sedoheptulose-7-phosphate:thiamin diphosphate glycolaldehydetransferase (EC 2.2.1.1), encoded by MGYG000316747_1_154814_152841.
- beta-D-Glucose 6-phosphate <=> D-fructose-6-phosphate in the cytosol. beta-D-Glucose 6-phosphate ketol-isomerase (EC 5.3.1.9), encoded by MGYG000316747_38_10068_11405.
- H+ + Phosphoenolpyruvate + dADP => Pyruvate + dATP in the cytosol. dATP:pyruvate 2-O-phosphotransferase (EC 2.7.1.40), encoded by MGYG000316747_13_26275_27684. KEGG R01138; MetaNetX MNXR97145.
- 2-Phospho-D-glycerate <=> 3-Phosphoglycerate in the cytosol. 2-Phospho-D-glycerate 2,3-phosphomutase (EC 5.4.2.12), encoded by MGYG000316747_15_5548_7095. KEGG R01518; MetaNetX MNXR102547.
- H+ + Phosphoenolpyruvate + dGDP => Pyruvate + dGTP in the cytosol. dGTP:pyruvate 2-O-phosphotransferase (EC 2.7.1.40), encoded by MGYG000316747_13_26275_27684. KEGG R01858; MetaNetX MNXR95613.
- H+ + Phosphoenolpyruvate + NDP => Pyruvate + NTP in the cytosol. NTP:pyruvate O2-phosphotransferase (EC 2.7.1.40), encoded by MGYG000316747_13_26275_27684. KEGG R02320; MetaNetX MNXR107441.
- D-glucose-6-phosphate <=> beta-D-Glucose 6-phosphate in the cytosol. alpha-D-Glucose 6-phosphate ketol-isomerase (EC 5.3.1.9), encoded by MGYG000316747_38_10068_11405.
- NAD + 3-Mercaptolactate <=> H+ + NADH + Mercaptopyruvate in the cytosol. 3-Mercaptolactate:NAD+ oxidoreductase (EC 1.1.1.27), encoded by MGYG000316747_1_109266_110162. KEGG R03104; MetaNetX MNXR107949.
- 6-O-phosphonato-alpha-D-glucopyranose <=> 6-O-phosphonato-beta-D-fructofuranose in the cytosol. alpha-D-Glucose 6-phosphate ketol-isomerase (EC 5.3.1.9), encoded by MGYG000316747_38_10068_11405.
- L-ribulose-5-phosphate <=> L-Xylulose 5-phosphate in the cytosol. Ribulose Phosphate 3 Epimerase (EC 5.1.3.1), encoded by MGYG000316747_31_17559_18191.

Genes: MGYG000316747_13_26275_27684, MGYG000316747_1_22958_24130, MGYG000316747_1_109266_110162, MGYG000316747_38_10068_11405, MGYG000316747_37_4685_3678, MGYG000316747_1_154814_152841, MGYG000316747_15_3188_4504, MGYG000316747_15_5548_7095, MGYG000316747_31_17559_18191, MGYG000316747_14_27162_24811

Subsystem: Bifidobacterium shunt